A KEGG organism pathway
Organism: Escherichia coli ABU 83972 (Prokaryotes > Bacteria > Enterobacteria > Escherichia)
Genes are placed on KEGG's reference pathway by orthology. The organism may not use every step.

Reaction sequence 1
Step 1: Phosphoenolpyruvate + CO2 => Oxaloacetate. Orthophosphate + Oxaloacetate <=> H2O + Phosphoenolpyruvate + CO2 (R00345, EC 4.1.1.31). Catalysed by phosphoenolpyruvate carboxylase: ppc (ECABU_c44670).
Step 2: Oxaloacetate => (S)-Malate. (S)-Malate + NAD+ <=> Oxaloacetate + NADH + H+ (R00342, EC 1.1.1.37). Catalysed by malate dehydrogenase: mdh (ECABU_c36450).

Reaction sequence 2 (genes listed for only part of it)
Step 1: CO2 + D-Ribulose 1,5-bisphosphate => 3-Phospho-D-glycerate. Reaction R00024. No gene is listed for this step.
Step 2: 3-Phospho-D-glycerate => 3-Phospho-D-glyceroyl phosphate. ATP + 3-Phospho-D-glycerate <=> ADP + 3-Phospho-D-glyceroyl phosphate (R01512, EC 2.7.2.3). Catalysed by phosphoglycerate kinase: pgk (ECABU_c32060).
Step 3: 3-Phospho-D-glyceroyl phosphate => D-Glyceraldehyde 3-phosphate. D-Glyceraldehyde 3-phosphate + Orthophosphate + NAD+ <=> 3-Phospho-D-glyceroyl phosphate + NADH + H+ (R01061, EC 1.2.1.12). Catalysed by glyceraldehyde 3-phosphate dehydrogenase (phosphorylating): gapC (ECABU_c16510), gapA (ECABU_c20380).
Step 4: D-Glyceraldehyde 3-phosphate <=> Glycerone phosphate (R01015, EC 5.3.1.1). Catalysed by triosephosphate isomerase (TIM): tpiA (ECABU_c44250).
Step 5: D-Glyceraldehyde 3-phosphate + Glycerone phosphate => D-Fructose 1,6-bisphosphate. D-Fructose 1,6-bisphosphate <=> Glycerone phosphate + D-Glyceraldehyde 3-phosphate (R01068, EC 4.1.2.13). Catalysed by fructose-bisphosphate aldolase, class II: fbaA (ECABU_c32050), ECABU_c41170, ECABU_c41180; fructose-bisphosphate aldolase, class I: fbaB (ECABU_c24270).
Step 6: D-Fructose 1,6-bisphosphate => D-Fructose 6-phosphate. D-Fructose 1,6-bisphosphate + H2O <=> D-Fructose 6-phosphate + Orthophosphate (R00762, EC 3.1.3.11). Catalysed by fructose-1,6-bisphosphatase II: glpX (ECABU_c44310); fructose-1,6-bisphosphatase I: fbp (ECABU_c47980).
Step 7: D-Fructose 6-phosphate + D-Glyceraldehyde 3-phosphate <=> D-Erythrose 4-phosphate + D-Xylulose 5-phosphate (R01067, EC 2.2.1.1). Catalysed by transketolase: tktB (ECABU_c27750), tktA (ECABU_c32210), ECABU_c43180.
Step 8: D-Erythrose 4-phosphate + Glycerone phosphate => Sedoheptulose 1,7-bisphosphate. Sedoheptulose 1,7-bisphosphate <=> Glycerone phosphate + D-Erythrose 4-phosphate (R01829, EC 4.1.2.13). Catalysed by fructose-bisphosphate aldolase, class II: fbaA, ECABU_c41170, ECABU_c41180; fructose-bisphosphate aldolase, class I: fbaB.
Step 9: From the product of step 7: D-Erythrose 4-phosphate + D-Fructose 6-phosphate => Sedoheptulose 7-phosphate + D-Glyceraldehyde 3-phosphate. Sedoheptulose 7-phosphate + D-Glyceraldehyde 3-phosphate <=> D-Erythrose 4-phosphate + D-Fructose 6-phosphate (R08575, EC 2.2.1.2). Catalysed by transaldolase: talB (ECABU_c00090), talA (ECABU_c27740).
Step 10: From the product of step 8: Sedoheptulose 1,7-bisphosphate => Sedoheptulose 7-phosphate. Reaction R01845. No gene is listed for this step.
Step 11: Sedoheptulose 7-phosphate + D-Glyceraldehyde 3-phosphate <=> D-Ribose 5-phosphate + D-Xylulose 5-phosphate (R01641, EC 2.2.1.1). Catalysed by transketolase: tktB, tktA, ECABU_c43180.
Step 12: D-Ribose 5-phosphate <=> D-Ribulose 5-phosphate (R01056, EC 5.3.1.6). Catalysed by ribose 5-phosphate isomerase A: rpiA (ECABU_c31970); ribose 5-phosphate isomerase B: rpiB (ECABU_c46440).
Step 13: From the product of step 11: D-Xylulose 5-phosphate => D-Ribulose 5-phosphate. D-Ribulose 5-phosphate <=> D-Xylulose 5-phosphate (R01529, EC 5.1.3.1). Catalysed by ribulose-phosphate 3-epimerase: rpe (ECABU_c38040).
Step 14: D-Ribulose 5-phosphate => D-Ribulose 1,5-bisphosphate. ATP + D-Ribulose 5-phosphate <=> ADP + D-Ribulose 1,5-bisphosphate (R01523, EC 2.7.1.19). Catalysed by phosphoribulokinase: ECABU_c37790.

Further reactions
Oxaloacetate => Phosphoenolpyruvate. ATP + Oxaloacetate <=> ADP + Phosphoenolpyruvate + CO2 (R00341, EC 4.1.1.49). Catalysed by phosphoenolpyruvate carboxykinase (ATP): pckA (ECABU_c38220).
(S)-Malate <=> Pyruvate + CO2. (S)-Malate + NADP+ <=> Pyruvate + CO2 + NADPH + H+ (R00216, EC 1.1.1.40). Catalysed by malate dehydrogenase (oxaloacetate-decarboxylating)(NADP+): maeB (ECABU_c27730).

This pathway is Carbon fixation in photosynthetic organisms - Escherichia coli ABU 83972.
KEGG pathway eab00710
Class: Metabolism > Energy metabolism

Modules complete in this genome
CAM (Crassulacean acid metabolism), dark (M00168)
